S-methyl-5-thio-alpha-D-ribose 1-phosphate degradation I in an organism that the file does not name
Subsystem of Halo-GEM_v1 (Halo-GEM), a genome-scale metabolic model of an organism that the file does not name. It holds 4 reactions and 3 genes.

1. 2,3-diketo-5-methylthio-1-phosphopentane enolase;2,3-diketo-5-methylthiopentyl-1-phosphate enolase, EC 5.3.2.5
   5-(methylsulfanyl)-2,3-dioxopentyl 1-phosphate → 2-hydroxy-5-(methylsulfanyl)-3-oxopent-1-enyl 1-phosphate + H+  (cytosol)
   Genes: TD01GL003304

2. 2-hydroxy-3-keto-5-methylthio-phosphopentene phosphatase;2-hydroxy-3-keto-5-methylthiopentenyl-1- phosphate phosphatase, EC 3.1.3.87
   2-hydroxy-5-(methylsulfanyl)-3-oxopent-1-enyl 1-phosphate + H2O → 1,2-dihydroxy-5-(methylsulfanyl)pent-1-en-3-one + phosphate  (cytosol)
   Genes: TD01GL003304

3. acireductone dioxygenase [iron(II)-requiring];1,2-dihydroxy-5-(methylthio)pent-1-en-3-one:oxygen oxidoreductase (formate-forming), EC 1.13.11.54
   1,2-dihydroxy-5-(methylsulfanyl)pent-1-en-3-one + oxygen → 4-(methylsulfanyl)-2-oxobutanoate + formate + H+  (cytosol)
   Genes: TD01GL003305

4. 2-oxo-4-methylthiobutanoate-glutamine aminotransferase;2-oxo-4-methylthiobutanoate aminotransferase
   4-(methylsulfanyl)-2-oxobutanoate + L-glutamine ⇌ 2-oxoglutaramate + L-methionine  (cytosol)
   Genes: TD01GL001625

Genes: TD01GL001625, TD01GL003304, TD01GL003305